One subsystem of 1437453.6 (emmamglass/ProbioticsAndWomensHealth), a genome-scale metabolic model of Streptomyces leeuwenhoekii: 21 reactions and 37 genes.
The model file names no subsystems; reactions are grouped by the subsystem or pathway that their identifiers have in BiGG, VMH, KEGG or MetaCyc, so a group may be only a fragment of its pathway.
Identifiers like nbr:O3I_032740 are KEGG genes, often of other species, which seem to stand in for this genome's matching genes.

1. Atp:D-Glucosamine 6-Phosphotransferase, EC 2.7.1.1, 2.7.1.8
   GLUM + ATP ⇌ D-Glucosamine phosphate + ADP + H+  (cytosol)
   Genes: nbr:O3I_032740 or mwa:E4K62_03790

2. N-Acetyl-D-glucosamine-6-phosphate amidohydrolase, EC 3.5.1.25
   N-Acetyl-D-glucosamine 6-phosphate + H2O ⇌ Acetate + D-Glucosamine phosphate  (cytosol)
   Genes: acta:C1701_11900 or sle:sle_39040

3. Glucosamine-Phosphate N-Acetyltransferase, EC 2.3.1.4
   Acetyl-CoA + D-Glucosamine phosphate → CoA + H+ + N-Acetyl-D-glucosamine 6-phosphate  (cytosol)
   Genes: nir:NSED_02720

4. Protein-N(pai)-phosphohistidine:sugar N(pai)-phosphotransferase, EC 2.7.1.69
   Protein N-pros-phosphohistidine + N-Acetyl-beta-D-glucosamine ⇌ Protein histidine + N-Acetyl-D-glucosamine 6-phosphate  (cytosol)
   Genes: sle:sle_43650 or scw:TU94_12650 or scw:TU94_12640

5. N-Acetylmuramate 6-Phosphate Hydro-Lyase (N-Acetyl-D-Glucosamine 6-Phosphate Forming), EC 4.2.1.126
   2-acetamido-3-O-[(1R)-1-carboxylatoethyl]-2-deoxy-6-O-phosphonato-beta-D-glucopyranose + H2O ⇌ D-Lactate + N-Acetyl-D-glucosamine 6-phosphate  (cytosol)
   Genes: sle:sle_39230 or ead:OV14_1044

6. N-Acetyl-D-glucosamine 6-phosphate 2-epimerase, EC 5.1.3.9
   N-Acetyl-D-glucosamine 6-phosphate ⇌ N-Acetylmannosamine 6-phosphate  (cytosol)
   Genes: len:LEP3755_23670

7. Phosphoenolpyruvate:N-Acetyl-D-Mannosamine-6-Phosphate C-(1-Carboxyvinyl)Transferase (Phosphate-Hydrolysing, 2-Carboxy-2-Oxoethyl-Forming), EC 2.5.1.56, 2.5.1.57
   N-Acetylmannosamine 6-phosphate + H2O + Phosphoenolpyruvate → N-Acetylneuraminate 9-phosphate + Phosphate  (cytosol)
   Genes: scw:TU94_20415

8. Protein-N(pai)-phosphohistidine:sugar N(pai)-phosphotransferase, EC 2.7.1.69
   N-Acetylmuramate + Protein N-pros-phosphohistidine ⇌ Protein histidine + 2-acetamido-3-O-[(1R)-1-carboxylatoethyl]-2-deoxy-6-O-phosphonato-beta-D-glucopyranose  (cytosol)
   Genes: scw:TU94_05700

9. D-Glucosamine-6-Phosphate Aminohydrolase (Ketol Isomerizing), EC 3.5.99.6
   H2O + D-Glucosamine phosphate ⇌ NH3 + 6-O-phosphonato-beta-D-fructofuranose  (cytosol)
   Genes: sle:sle_25040

10. Phosphoglucosamine Mutase, EC 5.4.2.10
   D-Glucosamine phosphate ⇌ D-Glucosamine1-phosphate  (cytosol)
   Genes: sle:sle_29290

11. Glucosamine-1-Phosphate N-Acetyltransferase, EC 2.3.1.157
   D-Glucosamine1-phosphate + Acetyl-CoA → CoA + H+ + N-Acetyl-D-glucosamine1-phosphate  (cytosol)
   Genes: sle:sle_41580

12. Udp-N-Acetylglucosamine Diphosphorylase, EC 2.7.7.23
   N-Acetyl-D-glucosamine1-phosphate + UTP ⇌ PPi + UDP-N-acetylglucosamine  (cytosol)
   Genes: sle:sle_41580

13. Phosphoenolpyruvate:Udp-N-Acetyl-D-Glucosamine 1-Carboxyvinyl-Transferase, EC 2.5.1.7
   UDP-N-acetylglucosamine + Phosphoenolpyruvate → UDP-N-acetylglucosamine enolpyruvate + Phosphate  (cytosol)
   Genes: sle:sle_17140 or scw:TU94_12855

14. UDP-N-acetylmuramate:NADP+ oxidoreductase, EC 1.1.1.158, 1.3.1.98
   UDP-MurNAc + NADP ⇌ UDP-N-acetylglucosamine enolpyruvate + NADPH + H+  (cytosol)
   Genes: sle:sle_29960

15. UDP-N-acetylmuramate:NADP+ oxidoreductase, EC 1.1.1.158, 1.3.1.98
   UDP-MurNAc + NAD ⇌ NADH + H+ + UDP-N-acetylglucosamine enolpyruvate  (cytosol)
   Genes: sle:sle_29960

16. UDP-N-acetyl-D-glucosamine:NAD+ 6-oxidoreductase, EC 1.1.1.136
   H2O + 2 NAD + UDP-N-acetylglucosamine ⇌ UDP-N-acetyl-D-glucosaminouronate + 2 NADH + 3 H+  (cytosol)
   Genes: sle:sle_28990

17. chitobiose N-acetylglucosaminohydrolase, EC 3.2.1.52
   Chitobiose + H2O ⇌ 2 N-Acetyl-beta-D-glucosamine  (cytosol)
   Genes: sle:sle_66570 or sle:sle_25050 or hhd:HBHAL_2473 or pth:PTH_2281 or srm:SRM_00449 or sle:sle_44540 or rbar:AWN76_000305 or sru:SRU_0372 or sle:sle_44820 or sle:sle_28150 or aak:AA2016_0161 or abra:BN85314460 or sle:sle_43310 or rmr:Rmar_0925

18. Udp-4-Deoxy-4-Formamido-L-Arabinose:Undecaprenyl-Phosphate 4-Deoxy-4-Formamido-L-Arabinosyltransferase, EC 2.4.2.-, 2.7.8.30
   UDP-L-Ara4FN + H+ + Undecaprenylphosphate ⇌ Undecaprenyl phosphate alpha-L-Ara4FN + UDP  (cytosol)
   Genes: xyk:GT347_21540 or dbr:Deba_2097

19. Ctp:N-Glycoloylneuraminate Cytidylyltransferase, EC 2.7.7.43
   NeuNGc + CTP → CMP-NeuNGc + PPi + H+  (cytosol)
   Genes: mprt:ET475_05100

20. phosphoenolpyruvate:N-acetyl-D-mannosamine C-(1-carboxyvinyl)transferase (phosphate-hydrolysing, 2-carboxy-2-oxoethyl-forming), EC 2.5.1.56
   N-Acetyl-D-mannosamine + H2O + Phosphoenolpyruvate → Phosphate + 5-acetamido-3,5-dideoxy-D-glycero-beta-D-galacto-non-2-ulopyranosonate  (cytosol)
   Genes: scw:TU94_20415

21. CTP:N-acetylneuraminate cytidylyltransferase, EC 2.7.7.43
   5-acetamido-3,5-dideoxy-D-glycero-beta-D-galacto-non-2-ulopyranosonate + CTP → CMP-N-acetylneuraminate + PPi + H+  (cytosol)
   Genes: mprt:ET475_05100

Genes: nbr:O3I_032740, mwa:E4K62_03790, sle:sle_66570, sle:sle_25050, hhd:HBHAL_2473, pth:PTH_2281, srm:SRM_00449, sle:sle_44540, rbar:AWN76_000305, sru:SRU_0372, sle:sle_44820, sle:sle_28150, aak:AA2016_0161, abra:BN85314460, sle:sle_43310, rmr:Rmar_0925, acta:C1701_11900, sle:sle_39040, nir:NSED_02720, xyk:GT347_21540, dbr:Deba_2097, sle:sle_29960, sle:sle_43650, scw:TU94_12650, scw:TU94_12640, sle:sle_17140, scw:TU94_12855, sle:sle_25040, sle:sle_28990, mprt:ET475_05100, sle:sle_39230, ead:OV14_1044, scw:TU94_05700, sle:sle_41580, scw:TU94_20415, len:LEP3755_23670, sle:sle_29290

Subsystem: Amino sugar and nucleotide sugar metabolism